A KEGG organism pathway
Organism: Shewanella sp. LC6 (Prokaryotes > Bacteria > other Gammaproteobacteria > Alteromonadales)
The steps and any description are KEGG's general ones. This genome's genes are matched to them by orthology.
Only part of this genome's gene assignments is listed here.

Reaction sequence 1 (genes listed for only part of it)
Step 1: L-Glutamate => L-Glutamyl-tRNA(Glu). tRNA(Glu) + L-Glutamate + ATP <=> L-Glutamyl-tRNA(Glu) + Diphosphate + AMP (R05578, EC 6.1.1.17). Catalysed by glutamyl-tRNA synthetase: gltX (FJD32_007955).
Step 2: L-Glutamyl-tRNA(Glu) => (S)-4-Amino-5-oxopentanoate. L-Glutamyl-tRNA(Glu) + NADPH + H+ <=> (S)-4-Amino-5-oxopentanoate + tRNA(Glu) + NADP+ (R04109, EC 1.2.1.70). Catalysed by glutamyl-tRNA reductase: hemA (FJD32_004525).
Step 3: (S)-4-Amino-5-oxopentanoate => 5-Aminolevulinate. Reaction R02272.
Step 4: 5-Aminolevulinate => Porphobilinogen. 2 5-Aminolevulinate <=> Porphobilinogen + 2 H2O (R00036, EC 4.2.1.24). Catalysed by porphobilinogen synthase: hemB (FJD32_002765), hemB (FJD32_010930).
Step 5: Porphobilinogen => Hydroxymethylbilane. 4 Porphobilinogen + H2O <=> Hydroxymethylbilane + 4 Ammonia (R00084, EC 2.5.1.61). Catalysed by hydroxymethylbilane synthase: hemC (FJD32_002320).
Step 6: Hydroxymethylbilane => Uroporphyrinogen III. Reaction R03165.
Step 7: Uroporphyrinogen III => Coproporphyrinogen III. Uroporphyrinogen III <=> Coproporphyrinogen III + 4 CO2 (R03197, EC 4.1.1.37). Catalysed by uroporphyrinogen decarboxylase: hemE (FJD32_020830).
Step 8: Coproporphyrinogen III => Protoporphyrinogen IX. Coproporphyrinogen III + Oxygen <=> Protoporphyrinogen IX + 2 CO2 + 2 H2O (R03220, EC 1.3.3.3). Catalysed by coproporphyrinogen III oxidase: hemF (FJD32_000155). Alternatively: Coproporphyrinogen III + 2 S-Adenosyl-L-methionine <=> Protoporphyrinogen IX + 2 CO2 + 2 L-Methionine + 2 5'-Deoxyadenosine (R06895, EC 1.3.98.3). Catalysed by oxygen-independent coproporphyrinogen III oxidase: hemN (FJD32_022610).
Step 9: Protoporphyrinogen IX => Protoporphyrin. Reaction R03222 or R09489 or R12605.
Step 10: Protoporphyrin => Heme. Reaction R00310.

Reaction sequence 2 (genes listed for only part of it)
Step 1: L-Aspartate => Iminoaspartate. Reaction R00481 or R07410 or R07407.
Step 2: Iminoaspartate => Quinolinate. Quinolinate + 2 H2O + Orthophosphate <=> Iminoaspartate + Glycerone phosphate (R04292, EC 2.5.1.72). Catalysed by quinolinate synthase: nadA (FJD32_011955).
Step 3: Quinolinate => Nicotinate D-ribonucleotide. Reaction R03348.
Step 4: Nicotinate D-ribonucleotide => Deamino-NAD+. ATP + Nicotinate D-ribonucleotide <=> Diphosphate + Deamino-NAD+ (R03005, EC 2.7.7.18). Catalysed by nicotinate-nucleotide adenylyltransferase: nadD (FJD32_017720).
Step 5: Deamino-NAD+ => NAD+. ATP + Deamino-NAD+ + Ammonia <=> AMP + Diphosphate + NAD+ (R00189, EC 6.3.1.5). Catalysed by NAD+ synthase: nadE (FJD32_013390).

Reaction sequence 3 (genes listed for only part of it)
Step 1: GTP => (8S)-3',8-Cyclo-7,8-dihydroguanosine 5'-triphosphate. GTP + S-Adenosyl-L-methionine + Reduced acceptor <=> (8S)-3',8-Cyclo-7,8-dihydroguanosine 5'-triphosphate + 5'-Deoxyadenosine + L-Methionine + Acceptor (R09394, EC 4.1.99.22). Catalysed by GTP 3',8-cyclase: moaA (FJD32_001700), moaA (FJD32_022460).
Step 2: (8S)-3',8-Cyclo-7,8-dihydroguanosine 5'-triphosphate => Precursor Z. (8S)-3',8-Cyclo-7,8-dihydroguanosine 5'-triphosphate + H2O <=> Precursor Z + Diphosphate (R11372, EC 4.6.1.17). Catalysed by cyclic pyranopterin monophosphate synthase: moaC (FJD32_001705).
Step 3: Precursor Z => Molybdopterin. Precursor Z + 2 Thiocarboxy-[sulfur-carrier protein] <=> Molybdopterin + 2 Sulfur-carrier protein (R09395, EC 2.8.1.12). Catalysed by molybdopterin synthase catalytic subunit: moaE (FJD32_001715).
Step 4: Molybdopterin => Adenylated molybdopterin. Reaction R09726.
Step 5: Adenylated molybdopterin => Molybdoenzyme molybdenum cofactor. Reaction R09735.

Further reactions
2-Succinylbenzoate => 2-Succinylbenzoyl-CoA. ATP + 2-Succinylbenzoate + CoA <=> AMP + Diphosphate + 2-Succinylbenzoyl-CoA (R04030, EC 6.2.1.26). Catalysed by o-succinylbenzoate---CoA ligase: menE (FJD32_021800), menE (FJD32_024460).
Malonyl-[acyl-carrier protein] => Malonyl-[acp] methyl ester. S-Adenosyl-L-methionine + Malonyl-[acyl-carrier protein] <=> S-Adenosyl-L-homocysteine + Malonyl-[acp] methyl ester (R09543, EC 2.1.1.197). Catalysed by malonyl-CoA O-methyltransferase: bioC (FJD32_009900).
Pimeloyl-[acyl-carrier protein] methyl ester => Pimeloyl-[acyl-carrier protein]. Pimeloyl-[acyl-carrier protein] methyl ester + H2O <=> Pimeloyl-[acyl-carrier protein] + Methanol (R09725, EC 3.1.1.85). Catalysed by pimeloyl-[acyl-carrier protein] methyl ester esterase: bioH (FJD32_022060).
GTP => 2,5-Diamino-6-(5-phospho-D-ribosylamino)pyrimidin-4(3H)-one. GTP + 4 H2O <=> Formate + 2,5-Diamino-6-(5-phospho-D-ribosylamino)pyrimidin-4(3H)-one + 2 Orthophosphate (R00425, EC 3.5.4.25). Catalysed by GTP cyclohydrolase II: ribA (FJD32_009040).
5-Amino-6-(1-D-ribitylamino)uracil + L-3,4-Dihydroxybutan-2-one 4-phosphate => 6,7-Dimethyl-8-(D-ribityl)lumazine. 5-Amino-6-(1-D-ribitylamino)uracil + L-3,4-Dihydroxybutan-2-one 4-phosphate <=> 6,7-Dimethyl-8-(D-ribityl)lumazine + 2 H2O + Orthophosphate (R04457, EC 2.5.1.78). Catalysed by 6,7-dimethyl-8-ribityllumazine synthase: ribE (FJD32_006025).
L-Tyrosine => Iminoglycine. L-Tyrosine + S-Adenosyl-L-methionine + Reduced acceptor <=> Iminoglycine + 4-Cresol + 5'-Deoxyadenosine + L-Methionine + Acceptor (R10246, EC 4.1.99.19). Catalysed by 2-iminoacetate synthase: hydG (FJD32_004030), thiH (FJD32_012570).
Thiamin monophosphate => Thiamin diphosphate. ATP + Thiamin monophosphate <=> ADP + Thiamin diphosphate (R00617, EC 2.7.4.16). Catalysed by thiamine-monophosphate kinase: thiL (FJD32_006035).
2-Polyprenyl-6-hydroxyphenol => 2-Polyprenyl-6-methoxyphenol. 2-Polyprenyl-6-hydroxyphenol + S-Adenosyl-L-methionine <=> 2-Polyprenyl-6-methoxyphenol + S-Adenosyl-L-homocysteine (R08769, EC 2.1.1.222). Catalysed by 2-polyprenyl-6-hydroxyphenyl methylase / 3-demethylubiquinone-9 3-methyltransferase: ubiG (FJD32_012430).
2-Polyprenyl-6-methoxyphenol => 2-Methoxy-6-all-trans-polyprenyl-1,4-benzoquinol. 2-Polyprenyl-6-methoxyphenol + Oxygen <=> 2-Methoxy-6-all-trans-polyprenyl-1,4-benzoquinol + H2O (R12658, EC 1.14.13.-). Catalysed by 2-octaprenyl-6-methoxyphenol hydroxylase: ubiH (FJD32_019480).
5-Methoxy-2-methyl-3-(all-trans-polyprenyl)benzene-1,4-diol => 3-Demethylubiquinol. 5-Methoxy-2-methyl-3-(all-trans-polyprenyl)benzene-1,4-diol + Reduced acceptor + Oxygen <=> 3-Demethylubiquinol + Acceptor + H2O (R12067, EC 1.14.99.60). Catalysed by 3-demethoxyubiquinol 3-hydroxylase: ubiF (FJD32_017660).
3-Demethylubiquinol => Ubiquinol. S-Adenosyl-L-methionine + 3-Demethylubiquinol <=> S-Adenosyl-L-homocysteine + Ubiquinol (R12657, EC 2.1.1.64). Catalysed by 2-polyprenyl-6-hydroxyphenyl methylase / 3-demethylubiquinone-9 3-methyltransferase: ubiG.
Adenosyl cobinamide => Adenosyl cobinamide phosphate. Adenosyl cobinamide + ATP <=> Adenosyl cobinamide phosphate + ADP (R05221, EC 2.7.1.156). Catalysed by adenosylcobinamide kinase / adenosylcobinamide-phosphate guanylyltransferase: cobU (FJD32_018405).
Adenosyl cobinamide => Adenosyl cobinamide phosphate. Adenosyl cobinamide + GTP <=> Adenosyl cobinamide phosphate + GDP (R06558, EC 2.7.1.156). Catalysed by adenosylcobinamide kinase / adenosylcobinamide-phosphate guanylyltransferase: cobU.
Adenosyl cobinamide phosphate => Adenosine-GDP-cobinamide. Adenosyl cobinamide phosphate + GTP <=> Adenosine-GDP-cobinamide + Diphosphate (R05222, EC 2.7.7.62). Catalysed by adenosylcobinamide kinase / adenosylcobinamide-phosphate guanylyltransferase: cobU.
7,8-Dihydroneopterin => 6-(Hydroxymethyl)-7,8-dihydropterin. 7,8-Dihydroneopterin <=> Glycolaldehyde + 6-(Hydroxymethyl)-7,8-dihydropterin (R03504, EC 4.1.2.25). Catalysed by 7,8-dihydroneopterin aldolase/epimerase/oxygenase: folB (FJD32_016730).
6-(Hydroxymethyl)-7,8-dihydropterin => Dihydropteroate. 6-(Hydroxymethyl)-7,8-dihydropterin + 4-Aminobenzoate <=> Dihydropteroate + H2O (R03066, EC 2.5.1.15). Catalysed by dihydropteroate synthase: folP (FJD32_017550).
6-Hydroxymethyl-7,8-dihydropterin diphosphate => Dihydropteroate. 6-Hydroxymethyl-7,8-dihydropterin diphosphate + 4-Aminobenzoate <=> Diphosphate + Dihydropteroate (R03067, EC 2.5.1.15). Catalysed by dihydropteroate synthase: folP.
Dihydrofolate <=> Tetrahydrofolate. Tetrahydrofolate + NAD+ <=> Dihydrofolate + NADH + H+ (R00936, EC 1.5.1.3). Catalysed by dihydrofolate reductase: folA (FJD32_005275).
Dihydrofolate <=> Tetrahydrofolate. Tetrahydrofolate + NADP+ <=> Dihydrofolate + NADPH + H+ (R00939, EC 1.5.1.3). Catalysed by dihydrofolate reductase: folA.
2-Oxo-3-hydroxy-4-phosphobutanoate <=> O-Phospho-4-hydroxy-L-threonine. O-Phospho-4-hydroxy-L-threonine + 2-Oxoglutarate <=> 2-Oxo-3-hydroxy-4-phosphobutanoate + L-Glutamate (R05085, EC 2.6.1.52). Catalysed by phosphoserine aminotransferase: serC (FJD32_012420).
O-Phospho-4-hydroxy-L-threonine => 2-Amino-3-oxo-4-phosphonooxybutyrate. O-Phospho-4-hydroxy-L-threonine + NAD+ <=> 2-Amino-3-oxo-4-phosphonooxybutyrate + NADH + H+ (R05681, EC 1.1.1.262). Catalysed by 4-hydroxythreonine-4-phosphate dehydrogenase: pdxA (FJD32_005305).
2-Amino-3-oxo-4-phosphonooxybutyrate => 3-Amino-2-oxopropyl phosphate. 2-Amino-3-oxo-4-phosphonooxybutyrate <=> 3-Amino-2-oxopropyl phosphate + CO2 (R07406, EC 1.1.1.262). Catalysed by 4-hydroxythreonine-4-phosphate dehydrogenase: pdxA.
Pantetheine 4'-phosphate => Dephospho-CoA. ATP + Pantetheine 4'-phosphate <=> Diphosphate + Dephospho-CoA (R03035, EC 2.7.7.3). Catalysed by pantetheine-phosphate adenylyltransferase: coaD (FJD32_022505).
L-Glutamine => Carbamoyl phosphate. 2 ATP + L-Glutamine + HCO3- + H2O <=> 2 ADP + Orthophosphate + L-Glutamate + Carbamoyl phosphate (R00575, EC 6.3.5.5). Catalysed by carbamoyl-phosphate synthase large subunit: carB (FJD32_017865); carbamoyl-phosphate synthase small subunit: carA (FJD32_017870).
N-Carbamoyl-L-aspartate => (S)-Dihydroorotate. (S)-Dihydroorotate + H2O <=> N-Carbamoyl-L-aspartate (R01993, EC 3.5.2.3). Catalysed by dihydroorotase: pyrC (FJD32_018305).
Orotate + 5-Phospho-alpha-D-ribose 1-diphosphate => Orotidine 5'-phosphate. Orotidine 5'-phosphate + Diphosphate <=> Orotate + 5-Phospho-alpha-D-ribose 1-diphosphate (R01870, EC 2.4.2.10). Catalysed by orotate phosphoribosyltransferase: pyrE (FJD32_002485).
Orotidine 5'-phosphate => UMP. Orotidine 5'-phosphate <=> UMP + CO2 (R00965, EC 4.1.1.23). Catalysed by orotidine-5'-phosphate decarboxylase: pyrF (FJD32_012365).
8-Amino-7-oxononanoate => 7,8-Diaminononanoate. S-Adenosyl-L-methionine + 8-Amino-7-oxononanoate <=> S-Adenosyl-4-methylthio-2-oxobutanoate + 7,8-Diaminononanoate (R03231, EC 2.6.1.62). Catalysed by adenosylmethionine---8-amino-7-oxononanoate aminotransferase: bioA (FJD32_009885).
7,8-Diaminononanoate => Dethiobiotin. ATP + 7,8-Diaminononanoate + CO2 <=> ADP + Orthophosphate + Dethiobiotin (R03182, EC 6.3.3.3). Catalysed by dethiobiotin synthetase: bioD (FJD32_009905).
8-Amino-7-(carboxyamino)nonanoate => Dethiobiotin. 8-Amino-7-(carboxyamino)nonanoate + ATP <=> Dethiobiotin + ADP + Orthophosphate (R12934, EC 6.3.3.3). Catalysed by dethiobiotin synthetase: bioD.
N6-(1,2-Dicarboxyethyl)-AMP => AMP. N6-(1,2-Dicarboxyethyl)-AMP <=> Fumarate + AMP (R01083, EC 4.3.2.2). Catalysed by adenylosuccinate lyase: purB (FJD32_010110).
5,10-Methylenetetrahydrofolate <=> 5,10-Methenyltetrahydrofolate. 5,10-Methylenetetrahydrofolate + NADP+ <=> 5,10-Methenyltetrahydrofolate + NADPH (R01220, EC 1.5.1.5). Catalysed by methylenetetrahydrofolate dehydrogenase (NADP+) / methenyltetrahydrofolate cyclohydrolase: folD (FJD32_014530).
5,10-Methenyltetrahydrofolate <=> 10-Formyltetrahydrofolate. 5,10-Methenyltetrahydrofolate + H2O <=> 10-Formyltetrahydrofolate + H+ (R01655, EC 3.5.4.9). Catalysed by methylenetetrahydrofolate dehydrogenase (NADP+) / methenyltetrahydrofolate cyclohydrolase: folD.
gamma-L-Glutamyl-L-cysteine => Glutathione. ATP + gamma-L-Glutamyl-L-cysteine + Glycine <=> ADP + Orthophosphate + Glutathione (R00497, EC 6.3.2.3). Catalysed by glutathione synthase: gshB (FJD32_019260).
Chorismate => 4-Amino-4-deoxychorismate. Chorismate + L-Glutamine <=> 4-Amino-4-deoxychorismate + L-Glutamate (R01716, EC 2.6.1.85). Catalysed by para-aminobenzoate synthetase component I: pabB (FJD32_013285).
4-Amino-4-deoxychorismate => 4-Aminobenzoate. 4-Amino-4-deoxychorismate <=> 4-Aminobenzoate + Pyruvate (R05553, EC 4.1.3.38). Catalysed by 4-amino-4-deoxychorismate lyase: pabC (FJD32_010210).
Dihydrofolate <=> Folate. Dihydrofolate + NAD+ <=> Folate + NADH + H+ (R02235, EC 1.5.1.3). Catalysed by dihydrofolate reductase: folA.
Folate => Tetrahydrofolate. Tetrahydrofolate + 2 NAD+ <=> Folate + 2 NADH + 2 H+ (R00937, EC 1.5.1.3). Catalysed by dihydrofolate reductase: folA.
Folate => Tetrahydrofolate. Tetrahydrofolate + 2 NADP+ <=> Folate + 2 NADPH + 2 H+ (R00940, EC 1.5.1.3). Catalysed by dihydrofolate reductase: folA.
Dihydrofolate <=> Folate. Dihydrofolate + NADP+ <=> Folate + NADPH + H+ (R02236, EC 1.5.1.3). Catalysed by dihydrofolate reductase: folA.
Enzyme N6-(dihydrolipoyl)lysine <=> Enzyme N6-(lipoyl)lysine. Enzyme N6-(dihydrolipoyl)lysine + NAD+ <=> Enzyme N6-(lipoyl)lysine + NADH + H+ (R07618, EC 1.8.1.4). Catalysed by dihydrolipoyl dehydrogenase: lpdA (FJD32_020880).
7,8-Dihydrobiopterin => Tetrahydrobiopterin. Tetrahydrobiopterin + NADP+ <=> 7,8-Dihydrobiopterin + NADPH + H+ (R11765, EC 1.5.1.3). Catalysed by dihydrofolate reductase: folA.

Other genes on the map
folK (FJD32_016725): 2-amino-4-hydroxy-6-hydroxymethyldihydropteridine diphosphokinase [K00950; EC 2.7.6.3]
folK (FJD32_019075): 2-amino-4-hydroxy-6-hydroxymethyldihydropteridine diphosphokinase [K00950; EC 2.7.6.3]

The pathway described above: Biosynthesis of cofactors - Shewanella sp. LC6
KEGG pathway shen01240
Class: Pathway map

Modules complete in this genome
Adenine ribonucleotide biosynthesis, IMP => ADP,ATP (M00049)
Menaquinone biosynthesis, chorismate (+ polyprenyl-PP) => menaquinol (M00116)
